Pathway: Carbon fixation pathways in prokaryotes - Haemophilus influenzae PittGG (nontypeable)
KEGG pathway hiq00720
Organism: Haemophilus influenzae PittGG (nontypeable) (Prokaryotes > Bacteria > other Gammaproteobacteria > Haemophilus)
Genes are placed on KEGG's reference pathway by orthology. The organism may not use every step.
Only part of this genome's gene assignments is listed here.
Class: Metabolism > Energy metabolism

## Phosphate acetyltransferase-acetate kinase pathway, acetyl-CoA => acetate (module M00579, complete in this genome)
1. Acetyl-CoA <=> Acetyl phosphate. Acetyl-CoA + Orthophosphate <=> CoA + Acetyl phosphate (R00230, EC 2.3.1.8). Catalysed by phosphate acetyltransferase: CGSHiGG_09735.
2. Acetyl phosphate <=> Acetate. ATP + Acetate <=> ADP + Acetyl phosphate (R00315, EC 2.7.2.1). Catalysed by acetate kinase: CGSHiGG_09740.

## Further reactions
Acetyl-CoA => Malonyl-CoA. ATP + Acetyl-CoA + HCO3- <=> ADP + Orthophosphate + Malonyl-CoA (R00742, EC 6.4.1.2). Catalysed by acetyl-CoA carboxylase, biotin carboxylase subunit: CGSHiGG_08440; acetyl-CoA carboxylase carboxyl transferase subunit beta: CGSHiGG_01705.
Succinate <=> Fumarate. Quinone + Succinate <=> Hydroquinone + Fumarate (R02164, EC 1.3.5.1). Catalysed by succinate dehydrogenase iron-sulfur subunit: CGSHiGG_07675; succinate dehydrogenase subunit C: CGSHiGG_07670.
Fumarate <=> (S)-Malate. (S)-Malate <=> Fumarate + H2O (R01082, EC 4.2.1.2). Catalysed by fumarate hydratase, class II: CGSHiGG_00755.
Acetoacetyl-CoA => Acetyl-CoA. 2 Acetyl-CoA <=> CoA + Acetoacetyl-CoA (R00238, EC 2.3.1.9). Catalysed by acetyl-CoA C-acetyltransferase: CGSHiGG_07350.
Phosphoenolpyruvate => Oxaloacetate. Orthophosphate + Oxaloacetate <=> H2O + Phosphoenolpyruvate + CO2 (R00345, EC 4.1.1.31). Catalysed by phosphoenolpyruvate carboxylase: CGSHiGG_09900.
Oxaloacetate => (S)-Malate. (S)-Malate + NAD+ <=> Oxaloacetate + NADH + H+ (R00342, EC 1.1.1.37). Catalysed by malate dehydrogenase: CGSHiGG_09775.
Succinate => Succinyl-CoA. ATP + Succinate + CoA <=> ADP + Orthophosphate + Succinyl-CoA (R00405, EC 6.2.1.5). Catalysed by succinyl-CoA synthetase beta subunit: CGSHiGG_09690.
10-Formyltetrahydrofolate => 5,10-Methenyltetrahydrofolate. 5,10-Methenyltetrahydrofolate + H2O <=> 10-Formyltetrahydrofolate + H+ (R01655, EC 3.5.4.9). Catalysed by methylenetetrahydrofolate dehydrogenase (NADP+) / methenyltetrahydrofolate cyclohydrolase: CGSHiGG_06985.
5,10-Methenyltetrahydrofolate => 5,10-Methylenetetrahydrofolate. 5,10-Methylenetetrahydrofolate + NADP+ <=> 5,10-Methenyltetrahydrofolate + NADPH (R01220, EC 1.5.1.5). Catalysed by methylenetetrahydrofolate dehydrogenase (NADP+) / methenyltetrahydrofolate cyclohydrolase: CGSHiGG_06985.
5,10-Methylenetetrahydrofolate => 5-Methyltetrahydrofolate. 5-Methyltetrahydrofolate + NAD+ <=> 5,10-Methylenetetrahydrofolate + NADH + H+ (R07168, EC 1.5.1.54). Catalysed by methylenetetrahydrofolate reductase (NADH): metF (CGSHiGG_01105).

## Modules complete in this genome
Phosphate acetyltransferase-acetate kinase pathway, acetyl-CoA => acetate (M00579)
